One subsystem of 146827.6 (emmamglass/ProbioticsAndWomensHealth), a genome-scale metabolic model of Corynebacterium simulans: 5 reactions and 12 genes.
The model file names no subsystems; reactions are grouped by the subsystem or pathway that their identifiers have in BiGG, VMH, KEGG or MetaCyc, so a group may be only a fragment of its pathway.
Identifiers like mig:Metig_1419 are KEGG genes, often of other species, which seem to stand in for this genome's matching genes.

1. reduced ferredoxin:dinitrogen oxidoreductase (ATP-hydrolysing), EC 1.18.6.1
   N2 + 16 H2O + 16 ATP + 8 Reducedferredoxin ⇌ H2 + 16 ADP + 16 Phosphate + 2 NH3 + 6 H+ + 8 Oxidizedferredoxin  (cytosol)
   Genes: mig:Metig_1419 or seds:AAY24_16615

2. ATP:carbamate phosphotransferase, EC 2.7.2.2
   Carbamate + ATP ⇌ ADP + Carbamoylphosphate  (cytosol)
   Genes: csp:WM42_0175 or csp:WM42_2631 or csp:WM42_0174 or haxi:HAALTHF_04080n

3. ethylnitronate:oxygen 2-oxidoreductase (nitrite-forming), EC 1.13.12.16
   Ethylnitronate + O2 + H+ + FMNH2 ⇌ H2O + FMN + Acetaldehyde + Nitrite  (cytosol)
   Genes: cdb:CDBH8_1365 or csp:WM42_0487

4. Nitrite Reductase (No-Forming), EC 1.7.2.1
   H+ + Nitrite + Cytochrome c2+ ⇌ NO + H2O + Cytochrome c3+  (cytosol)
   Genes: bly:A2T55_12955 or chn:A605_13325 or sij:SCIP_0489 or csp:WM42_0304

5. Nitric-Oxide:Oxidized Azurin Oxidoreductase, EC 1.7.2.1
   Oxidized azurin + H2O + NO ⇌ Reduced azurin + H+ + Nitrite  (cytosol)
   Genes: bly:A2T55_12955 or chn:A605_13325 or sij:SCIP_0489 or csp:WM42_0304

Genes: bly:A2T55_12955, chn:A605_13325, sij:SCIP_0489, csp:WM42_0304, mig:Metig_1419, seds:AAY24_16615, csp:WM42_0175, csp:WM42_2631, csp:WM42_0174, haxi:HAALTHF_04080n, cdb:CDBH8_1365, csp:WM42_0487

Subsystem: Nitrogen metabolism